Organism: Bos taurus
Category: Metabolite Pathway / Metabolic
Propagated by homology from SMP0022142

## Description
A triglyceride (TG, triacylglycerol, TAG, or triacylglyceride) is an ester derived from glycerol and three fatty acids. Triglycerides are the main constituents of body fat in humans and other animals, as well as vegetable fat. They are also present in the blood to enable the bidirectional transference of adipose fat and blood glucose from the liver, and are a major component of human skin oils. (Wikipedia) De novo biosynthesis of triglycerides is also known as the phosphatidic acid pathway, and it is mainly associated with the liver and adipose tissue. All membrane-localized enzymes are coloured dark green in the image. First, dihydroxyacetone phosphate (or glycerone phosphate) from glycolysis is used by the cytosolic enzyme glycerol-3-phosphate dehydrogenase [NAD(+)] to synthesize sn-glycerol 3-phosphate. Second, the mitochondrial outer membrane enzyme glycerol-3-phosphate acyltransferase esterifies an acyl-group to the sn-1 position of sn-glycerol 3-phosphate to form 1-acyl-sn-glycerol 3-phosphate (lysophosphatidic acid or LPA). The next three steps are localized to the endoplasmic reticulum membrane. The enzyme 1-acyl-sn-glycerol-3-phosphate acyltransferase converts LPA into phosphatidic acid (1,2-diacyl-sn-glycerol 3-phosphate) by esterifying an acyl-group to the sn-2 position of the glycerol backbone. Next, magnesium-dependent phosphatidate phosphatase catalyzes the conversion of phosphatidic acid into diacylglycerol. Last, the enzyme diacylglycerol O-acyltransferase synthesizes triacylglycerol from diacylglycerol and a fatty acyl-CoA.

## Reactions among these elements
1. Dihydroxyacetone phosphate + NADH => Glycerol 3-phosphate + NAD; catalyst: Glycerol-3-phosphate dehydrogenase [NAD(+)], cytoplasmic (GPD1)
2. Oleoyl-CoA + Glycerol 3-phosphate => Coenzyme A + LysoPA(18:1(9Z)/0:0); catalyst: Glycerol-3-phosphate acyltransferase (GNPAT), glycerol-3-phosphate acyltransferase
3. LysoPA(18:1(9Z)/0:0) + Tetradecanoyl-CoA  => Coenzyme A + PA(18:1(9Z)/14:0); catalyst: 1-Acyl-sn-glycerol-3-phosphate acyltransferase
4. PA(18:1(9Z)/14:0) + Water => DG(18:1(9Z)/14:0/0:0) + Phosphate; catalyst: Phosphatidate phosphatase
5. DG(18:1(9Z)/14:0/0:0) + Docosadienoyl-CoA => TG(18:1(9Z)/14:0/22:2(13Z,16Z)) + Coenzyme A; catalyst: Diacylglycerol O-acyltransferase

## Proteins
Glycerol-3-phosphate dehydrogenase [NAD(+)], cytoplasmic (GPD1, Q5EA88)

## Metabolites
Coenzyme A; DG(18:1(9Z)/14:0/0:0); Dihydroxyacetone phosphate; Docosadienoyl-CoA; Glycerol 3-phosphate; Hydrogen Ion; LysoPA(18:1(9Z)/0:0); NAD; NADH; Oleoyl-CoA; PA(18:1(9Z)/14:0); Phosphate; Tetradecanoyl-CoA ; TG(18:1(9Z)/14:0/22:2(13Z,16Z)); Water

## References
PMID 16305752, PMID 16276094, PMID 11860120, PMID 19393038, PMID 11827942, PMID 12077321

Pathway: De Novo Triacylglycerol Biosynthesis TG(18:1(9Z)/14:0/22:2(13Z,16Z)) (SMP0154983)